Mannan Metabolism in an organism or community that the file does not name
Subsystem of SRR9220396.asm1 (Gibbons-Lab/2021_microbiome_course_data), a genome-scale metabolic model of an organism or community that the file does not name. It holds 4 reactions and 1 gene.
The model file names no subsystems; reactions are grouped by the subsystem or pathway that their identifiers have in BiGG, VMH, KEGG or MetaCyc, so a group may be only a fragment of its pathway.

- Galactomannan(n=4 repeat units mannose, alpha-1,4 man) + 3 H2O → D-Galactose + 3 D-Mannose in the cytosol. Hydrolysis of galactomannan, encoded by k141_214_29.
- Galactomannan(n=6 repeat units mannose, alpha-1,4 man) + 5 H2O → 2 D-Galactose + 4 D-Mannose in the cytosol. Hydrolysis of galactomannan, encoded by k141_214_29.
- H2O + Mannotriose (beta-1,4) → D-Mannose + Mannobiose (beta-1,4) in the cytosol. Mannase, no gene assigned.
- H2O + Mannobiose (beta-1,4) → 2 D-Mannose in the cytosol. Mannase, no gene assigned.